Arginine and proline metabolism in an organism or community that the file does not name
Subsystem of P3_C2 (Mvgnu/glyclact), a genome-scale metabolic model of an organism or community that the file does not name. It holds 45 reactions and 38 genes.
The model file names no subsystems; reactions are grouped by the subsystem or pathway that their identifiers have in BiGG, VMH, KEGG or MetaCyc, so a group may be only a fragment of its pathway.

1. Acetylornithine deacetylase (ACODA), EC 3.5.1.14, 3.5.1.16
   N2-Acetyl-L-ornithine + H2O -> Acetate + Ornithine  (cytosol)
   Genes: JDLLKACB_01551 or JDLLKACB_02096

2. Ornithine carbamoyltransferase (OCBT), EC 2.1.3.3
   Carbamoyl phosphate + Ornithine <-> L-Citrulline + H+ + Phosphate  (cytosol)
   Genes: JDLLKACB_00008

3. Argininosuccinate synthase (ARGSS), EC 6.3.4.5
   L-Aspartate + ATP + L-Citrulline -> AMP + N(omega)-(L-Arginino)succinate + H+ + Diphosphate  (cytosol)
   Genes: JDLLKACB_02889

4. Argininosuccinate lyase (ARGSL), EC 4.3.2.1
   N(omega)-(L-Arginino)succinate <-> L-Arginine + Fumarate  (cytosol)
   Genes: JDLLKACB_00007 or JDLLKACB_02889

5. Arginine racemase (ARGR)
   L-Arginine <-> D-Arginine  (cytosol)

6. Ornithine cyclodeaminase (ORNCD), EC 4.3.1.12
   Ornithine <-> Ammonium + L-Proline  (cytosol)
   Genes: JDLLKACB_02789

7. Proline dehydrogenase (PROD2), EC 1.5.-.-, 1.5.99.8
   FAD + L-Proline -> 1-Pyrroline-5-carboxylate + FADH2 + H+  (cytosol)
   Genes: JDLLKACB_03265

8. 1-pyrroline-5-carboxylate dehydrogenase (P5CD), EC 1.2.1.88, 1.5.1.12
   1-Pyrroline-5-carboxylate + 2 H2O + NAD+ -> L-Glutamate + H+ + NADH  (cytosol)
   Genes: JDLLKACB_03265

9. N-acetylglutamate synthase (ACGS), EC 2.3.1.1
   Acetyl-CoA + L-Glutamate -> N-Acetyl-L-glutamate + CoA + H+  (cytosol)
   Genes: JDLLKACB_00852 or JDLLKACB_02752

10. Acetylglutamate kinase (ACGK), EC 2.7.2.8
   N-Acetyl-L-glutamate + ATP -> N-Acetyl-L-glutamyl 5-phosphate + ADP  (cytosol)
   Genes: JDLLKACB_00010

11. N-acetyl-g-glutamyl-phosphate reductase (AGPR), EC 1.2.1.38
   N-Acetyl-L-glutamate 5-semialdehyde + NADP+ + Phosphate <-> N-Acetyl-L-glutamyl 5-phosphate + H+ + NADPH  (cytosol)
   Genes: JDLLKACB_00012

12. Acetylornithine transaminase (ACOTA), EC 2.6.1.11
   N2-Acetyl-L-ornithine + 2-Oxoglutarate <-> N-Acetyl-L-glutamate 5-semialdehyde + L-Glutamate  (cytosol)
   Genes: JDLLKACB_00009

13. N-acetylornithine deacetylase (NACODA)
   N-Acetyl-L-glutamate 5-semialdehyde + H2O -> Acetate + L-Glutamate 5-semialdehyde  (cytosol)
   Genes: JDLLKACB_02096

14. L-glutamate 5-semialdehyde dehydratase (spontaneous) (G5SADs)
   L-Glutamate 5-semialdehyde -> 1-Pyrroline-5-carboxylate + H2O + H+  (cytosol)
   Genes: none (spontaneous)

15. Pyrroline-5-carboxylate reductase (P5CR), EC 1.5.1.2
   1-Pyrroline-5-carboxylate + 2 H+ + NADPH -> NADP+ + L-Proline  (cytosol)
   Genes: JDLLKACB_02069

16. PROR
   L-Proline <-> D-Proline + H+  (cytosol)

17. Pyrroline-5-carboxylate reductase(nadh) (P5CRx), EC 1.5.1.2, 1.5.99.8
   1-Pyrroline-5-carboxylate + 2 H+ + NADH -> NAD+ + L-Proline  (cytosol)
   Genes: JDLLKACB_02069

18. Ornithine transaminase (ORNTA), EC 2.6.1.13
   2-Oxoglutarate + Ornithine <-> L-Glutamate 5-semialdehyde + L-Glutamate  (cytosol)
   Genes: JDLLKACB_00904

19. Glutamate 5-kinase (GLU5K), EC 2.7.2.11
   ATP + L-Glutamate -> ADP + L-Glutamate 5-phosphate  (cytosol)
   Genes: JDLLKACB_01224

20. Glutamate-5-semialdehyde dehydrogenase (G5SD), EC 1.2.1.41
   L-Glutamate 5-phosphate + H+ + NADPH -> L-Glutamate 5-semialdehyde + NADP+ + Phosphate  (cytosol)
   Genes: JDLLKACB_01225

21. Glutamate 5 semialdehyde dehydrogenase (G5SD2), EC 1.2.1.41
   L-Glutamate 5-phosphate + H+ + NADH -> L-Glutamate 5-semialdehyde + NAD+ + Phosphate  (cytosol)
   Genes: JDLLKACB_01225

22. Adenosylmethionine decarboxylase (ADMDC), EC 4.1.1.50
   S-Adenosyl-L-methionine + H+ -> S-Adenosylmethioninamine + CO2  (cytosol)

23. Spermidine synthase (SPMS), EC 2.5.1.16
   S-Adenosylmethioninamine + Putrescine -> 5-Methylthioadenosine + H+ + Spermidine  (cytosol)

24. Methylthioadenosine nucleosidase (MTAN), EC 3.2.2.16, 3.2.2.9
   5-Methylthioadenosine + H2O -> 5-Methylthio-D-ribose + Adenine  (cytosol)
   Genes: JDLLKACB_02076

25. 5-methylthioribose kinase (MTRK), EC 2.7.1.100
   5-Methylthio-D-ribose + ATP -> 5-Methylthio-5-deoxy-D-ribose 1-phosphate + ADP + H+  (cytosol)

26. 5-methylthioribose-1-phosphate isomerase (MTRI), EC 5.3.1.23
   5-Methylthio-5-deoxy-D-ribose 1-phosphate <-> 5-Methylthio-5-deoxy-D-ribulose 1-phosphate  (cytosol)

27. Agmatinase (AGMT), EC 3.5.3.11
   Agmatine + H2O -> Putrescine + Urea  (cytosol)
   Genes: JDLLKACB_01961

28. Putrescine acetyltransferase (PTRCAT1), EC 2.3.1.57
   Acetyl-CoA + Putrescine -> N Acetylputrescine + CoA + H+  (cytosol)

29. N acetylputrescine oxygen oxireductase  deaminating (APRTO2), EC 1.4.3.4
   N Acetylputrescine + H2O + O2 -> Hydrogen peroxide + N4 Acetylaminobutanal + Ammonium  (cytosol)
   Genes: JDLLKACB_00471

30. N4 AcetylaminobutanalNAD oxidoreductase (NABTNO), EC 1.2.1.3
   H2O + N4 Acetylaminobutanal + NAD+ -> 4 Acetamidobutanoate + 2 H+ + NADH  (cytosol)
   Genes: JDLLKACB_02733 or JDLLKACB_02791

31. Putrescine Transaminase (PTRCTA), EC 2.6.1.29, 2.6.1.82
   2-Oxoglutarate + Putrescine -> 4-Aminobutanal + L-Glutamate  (cytosol)
   Genes: JDLLKACB_00267

32. Aminobutyraldehyde dehydrogenase (ABUTD), EC 1.2.1.-, 1.2.1.19, 1.2.1.3
   4-Aminobutanal + H2O + NAD+ -> 4-Aminobutanoate + 2 H+ + NADH  (cytosol)
   Genes: JDLLKACB_00878 or JDLLKACB_02733 or JDLLKACB_02743 or JDLLKACB_02791 or JDLLKACB_02849

33. 4-aminobutyrate transaminase (ABTA), EC 2.6.1.19
   4-Aminobutanoate + 2-Oxoglutarate -> L-Glutamate + Succinic semialdehyde  (cytosol)
   Genes: JDLLKACB_00472

34. Succinate-semialdehyde dehydrogenase (NAD) (SSALx), EC 1.2.1.16, 1.2.1.24
   H2O + NAD+ + Succinic semialdehyde -> 2 H+ + NADH + Succinate  (cytosol)
   Genes: JDLLKACB_00124 or JDLLKACB_00467 or JDLLKACB_00468 or JDLLKACB_03321

35. Succinate-semialdehyde dehydrogenase (NADP) (SSALy), EC 1.2.1.16, 1.2.1.79
   H2O + NADP+ + Succinic semialdehyde -> 2 H+ + NADPH + Succinate  (cytosol)
   Genes: JDLLKACB_00467 or JDLLKACB_00468 or JDLLKACB_03090 or JDLLKACB_03321

36. Aminopeptidase (pro-gly) (AMPTASEPG)
   H2O + L-Prolinylglycine -> Glycine + L-Proline  (cytosol)
   Genes: JDLLKACB_01380

37. Carbamoyl-phosphate synthase (glutamine-hydrolysing) (CBPS), EC 6.3.5.5
   2 ATP + L-Glutamine + H2O + Bicarbonate -> 2 ADP + Carbamoyl phosphate + L-Glutamate + 2 H+ + Phosphate  (cytosol)
   Genes: JDLLKACB_02435 or (JDLLKACB_01484 and JDLLKACB_01485)

38. Oxoarginine decarboxylase (OARGDC), EC 4.1.1.75
   2-Oxoarginine + H+ -> CO2 + 4-Guanidinobutanal  (cytosol)
   Genes: JDLLKACB_03308

39. 4 Guanidinobutanoate (GDBTALDH), EC 1.2.1.54
   4-Guanidinobutanal + H2O + NAD+ -> 4 Guanidinobutanoate + 2 H+ + NADH  (cytosol)
   Genes: JDLLKACB_02743

40. 4-Guanidinobutanoate amidinohydrolase (GUDBUTNAH), EC 3.5.3.7
   4 Guanidinobutanoate + H2O -> 4-Aminobutanoate + Urea  (cytosol)
   Genes: JDLLKACB_03307

41. L erythro 4 Hydroxyglutamate2 oxoglutarate aminotransferase (EHGLAT), EC 2.6.1.23
   2-Oxoglutarate + L erythro 4 Hydroxyglutamate -> 4 Hydroxy 2 oxoglutarate + L-Glutamate  (cytosol)
   Genes: JDLLKACB_00499

42. L hydroxyproline reductase  NAD (HPROa), EC 1.5.1.12, 1.5.1.2
   L 1 Pyrroline 3 hydroxy 5 carboxylate + 2 H+ + NADH -> Trans 4 Hydroxy L proline + NAD+  (cytosol)
   Genes: JDLLKACB_02069

43. L hydroxyproline reductase  NADP (HPROb), EC 1.5.1.12, 1.5.1.2
   L 1 Pyrroline 3 hydroxy 5 carboxylate + 2 H+ + NADPH <-> Trans 4 Hydroxy L proline + NADP+  (cytosol)
   Genes: JDLLKACB_02069

44. Trans-4-Hydroxy-L-proline:NAD+ 5-oxidoreductase Arginine and proline metabolism EC:1.5.1.2 (HPROx), EC 1.5.1.12
   Trans 4 Hydroxy L proline + NAD+ <-> L 1 Pyrroline 3 hydroxy 5 carboxylate + 2 H+ + NADH  (cytosol)
   Genes: JDLLKACB_03265

45. L-1-pyrroline-3-hydroxy-5-carboxylate dehydrogenase (PHCD), EC 1.2.1.88, 1.5.1.12
   L 1 Pyrroline 3 hydroxy 5 carboxylate + 2 H2O + NAD+ -> L erythro 4 Hydroxyglutamate + H+ + NADH  (cytosol)
   Genes: JDLLKACB_03265

Genes: JDLLKACB_00472, JDLLKACB_00878, JDLLKACB_02733, JDLLKACB_02743, JDLLKACB_02791, JDLLKACB_02849, JDLLKACB_00010, JDLLKACB_00852, JDLLKACB_02752, JDLLKACB_01551, JDLLKACB_02096, JDLLKACB_00009, JDLLKACB_01961, JDLLKACB_00012, JDLLKACB_01380, JDLLKACB_00471, JDLLKACB_00007, JDLLKACB_02889, JDLLKACB_02435, JDLLKACB_01484, JDLLKACB_01485, JDLLKACB_00499, JDLLKACB_01225, JDLLKACB_01224, JDLLKACB_03307, JDLLKACB_02069, JDLLKACB_03265, JDLLKACB_02076, JDLLKACB_03308, JDLLKACB_00008, JDLLKACB_02789, JDLLKACB_00904, JDLLKACB_00267, JDLLKACB_00124, JDLLKACB_00467, JDLLKACB_00468, JDLLKACB_03321, JDLLKACB_03090